# Cardiolipin Biosynthesis CL(18:1(9Z)/18:1(9Z)/22:6(4Z,7Z,10Z,13Z,16Z,19Z)/20:2(11Z,14Z)) (PW297793)

Organism: Mus musculus
Category: Metabolic
Propagated by homology from PW216419

## Description
Cardiolipin (CL) is an important component of the inner mitochondrial membrane where it constitutes about 20% of the total lipid composition. It is essential for the optimal function of numerous enzymes that are involved in mitochondrial energy metabolism (Wikipedia). Cardiolipin biosynthesis occurs mainly in the mitochondria, but there also exists an alternative synthesis route for CDP-diacylglycerol that takes place in the endoplasmic reticulum. This second route may supplement this pathway. All membrane-localized enzymes are coloured dark green in the image. First, dihydroxyacetone phosphate (or glycerone phosphate) from glycolysis is used by the cytosolic enzyme glycerol-3-phosphate dehydrogenase [NAD(+)] to synthesize sn-glycerol 3-phosphate. Second, the mitochondrial outer membrane enzyme glycerol-3-phosphate acyltransferase esterifies an acyl-group to the sn-1 position of sn-glycerol 3-phosphate to form 1-acyl-sn-glycerol 3-phosphate (lysophosphatidic acid or LPA). Third, the enzyme 1-acyl-sn-glycerol-3-phosphate acyltransferase converts LPA into phosphatidic acid (PA or 1,2-diacyl-sn-glycerol 3-phosphate) by esterifying an acyl-group to the sn-2 position of the glycerol backbone. PA is then transferred to the inner mitochondrial membrane to continue cardiolipin synthesis. Fourth, magnesium-dependent phosphatidate cytidylyltransferase catalyzes the conversion of PA into CDP-diacylglycerol. Fifth, CDP-diacylglycerol--glycerol-3-phosphate 3-phosphatidyltransferase synthesizes phosphatidylglycerophosphate (PGP). Sixth, phosphatidylglycerophosphatase and protein-tyrosine phosphatase dephosphorylates PGP to form phosphatidylglycerol (PG). Last, cardiolipin synthase catalyzes the synthesis of cardiolipin by transferring a phosphatidyl group from a second CDP-diacylglycerol to PG. It requires a divalent metal cation cofactor.

## Proteins
Glycerol-3-phosphate dehydrogenase [NAD(+)], cytoplasmic (Gpd1, P13707); Glycerol-3-phosphate dehydrogenase [NAD(+)], cytoplasmic (Gpd1, Q5DTS5); 1-Acyl-sn-glycerol-3-phosphate acyltransferase epsilon (Agpat5, Q9D1E8); 1-acyl-sn-glycerol-3-phosphate acyltransferase epsilon (Agpat5, Q8CGN6); Phosphatidate cytidylyltransferase 2 (Cds2, Q99L43); Phosphatidate cytidylyltransferase 2 (Cds2, Q6NSU1); CDP-diacylglycerol--glycerol-3-phosphate 3-phosphatidyltransferase, mitochondrial (Pgs1, Q8BHF7); CDP-diacylglycerol--glycerol-3-phosphate 3-phosphatidyltransferase, mitochondrial (Pgs1, Q8R4R7); Phosphatidylglycerophosphatase and protein-tyrosine phosphatase 1 (Ptpmt1, Q66GT5); Phosphatidylglycerophosphatase and protein-tyrosine phosphatase 1 (Ptpmt1, Q9D622); Glycerol-3-phosphate acyltransferase; Cardiolipin synthase

## Genes in the diagram
Gpam, Crls1

## Metabolites
CDP-DG(18:1(9Z)/18:1(9Z)); CDP-DG(22:6(4Z,7Z,10Z,13Z,16Z,19Z)/20:2(11Z,14Z)); Coenzyme A; Cytidine monophosphate; Cytidine triphosphate; Dihydroxyacetone phosphate; Glycerol 3-phosphate; Hydrogen Ion; LysoPA(18:1(9Z)/0:0); NAD; NADH; Oleoyl-CoA; PA(18:1(9Z)/18:1(9Z)); PG(16:0/16:0); PGP(18:1(9Z)/18:1(9Z)); Phosphate; Pyrophosphate; Water

## Reactions among these elements
1. Dihydroxyacetone phosphate + NADH => Glycerol 3-phosphate + NAD; enzyme: Glycerol-3-phosphate dehydrogenase [NAD(+)], cytoplasmic (Gpd1)
2. Oleoyl-CoA + Glycerol 3-phosphate => Coenzyme A + LysoPA(18:1(9Z)/0:0); enzyme: Glycerol-3-phosphate acyltransferase (Gpam), glycerol-3-phosphate acyltransferase
3. LysoPA(18:1(9Z)/0:0) + Oleoyl-CoA => PA(18:1(9Z)/18:1(9Z)) + Coenzyme A; enzyme: 1-Acyl-sn-glycerol-3-phosphate acyltransferase epsilon (Agpat5)
4. Cytidine triphosphate + PA(18:1(9Z)/18:1(9Z)) => Pyrophosphate + CDP-DG(18:1(9Z)/18:1(9Z)); enzyme: Phosphatidate cytidylyltransferase 2 (Cds2)
5. CDP-DG(18:1(9Z)/18:1(9Z)) + Glycerol 3-phosphate => PGP(18:1(9Z)/18:1(9Z)) + Cytidine monophosphate; enzyme: CDP-diacylglycerol--glycerol-3-phosphate 3-phosphatidyltransferase, mitochondrial (Pgs1)